SRR9221959.asm1 (Gibbons-Lab/2021_microbiome_course_data): Transport, extracellular
Organism: an organism or community that the file does not name
55 reactions and 42 genes.
The model file names no subsystems; reactions are grouped by the subsystem or pathway that their identifiers have in BiGG, VMH, KEGG or MetaCyc, so a group may be only a fragment of its pathway.

- L Arabinitol [extracellular space] <=> L Arabinitol [cytosol]. L arabinitol transport via passive diffusion, no gene assigned. MetaNetX MNXR95190.
- Acetaldehyde [extracellular space] <=> Acetaldehyde [cytosol]. Acetaldehyde reversible transport, spontaneous (no gene). MetaNetX MNXR95212.
- N-Acetyl-D-mannosamine [extracellular space] + Phosphoenolpyruvate [cytosol] => N-Acetyl-D-mannosamine 6-phosphate [cytosol] + Pyruvate [cytosol]. N-acetyl-D-mannosamine transport via PTS, encoded by k79_19_74 or (k79_140_21 and k79_140_22). MetaNetX MNXR95275.
- N-Acetylneuraminate [extracellular space] + H+ [extracellular space] => N-Acetylneuraminate [cytosol] + H+ [cytosol]. N-acetylneuraminate proton symport, encoded by k79_88_42. Rhea 28987, 28988; MetaNetX MNXR95291.
- L-Alanine [extracellular space] + H+ [extracellular space] => L-Alanine [cytosol] + H+ [cytosol]. L alanine reversible transport via proton symport, encoded by k79_131_45 or k79_90_1. Rhea 29443, 29444; MetaNetX MNXR95704.
- L-Alanine [extracellular space] + Sodium [extracellular space] => L-Alanine [cytosol] + Sodium [cytosol]. Alanine-Sodium symporter, encoded by k79_109_24 or k79_122_1 or k79_131_45 or k79_138_81 or k79_90_1. Rhea 29283, 29284; MetaNetX MNXR95692.
- L-Asparagine [extracellular space] + Sodium [extracellular space] => L-Asparagine [cytosol] + Sodium [cytosol]. L-asparagine transport in via sodium symport, encoded by k79_109_24 or k79_122_1 or k79_138_81. MetaNetX MNXR96057.
- Benzoate [extracellular space] <=> Benzoate [cytosol]. Benzoate transport (diffusion), spontaneous (no gene). Rhea 32811, 32812; MetaNetX MNXR96370.
- ATP [cytosol] + 2 Calcium [cytosol] + H2O [cytosol] => ADP [cytosol] + 2 Calcium [extracellular space] + H+ [extracellular space] + Phosphate [cytosol]. CAATPS, encoded by k79_59_8. MetaNetX MNXR96438.
- CO2 [extracellular space] <=> CO2 [cytosol]. CO2 transporter via diffusion, spontaneous (no gene). MetaNetX MNXR96810.
- L-Cysteine [extracellular space] + H+ [extracellular space] => L-Cysteine [cytosol] + H+ [cytosol]. L cysteine reversible transport via proton symport, encoded by k79_38_107. MetaNetX MNXR97027.
- Cytidine [extracellular space] + Sodium [extracellular space] => Cytidine [cytosol] + Sodium [cytosol]. Cytidine transport in via sodium symport, encoded by k79_138_54. MetaNetX MNXR97045.
- Deoxyadenosine [extracellular space] + H+ [extracellular space] => Deoxyadenosine [cytosol] + H+ [cytosol]. Deoxyadenosine transport in via proton symport, encoded by k79_138_54. Rhea 29979, 29980; MetaNetX MNXR97080.
- Deoxycytidine [extracellular space] + H+ [extracellular space] => Deoxycytidine [cytosol] + H+ [cytosol]. Deoxycytidine transport in via proton symport, encoded by k79_138_54. Rhea 29975, 29976; MetaNetX MNXR97209.
- Deoxyguanosine [extracellular space] + H+ [extracellular space] => Deoxyguanosine [cytosol] + H+ [cytosol]. Deoxyguanosine transport in via proton symport, encoded by k79_138_54. MetaNetX MNXR97325.
- Deoxyinosine [extracellular space] + H+ [extracellular space] => Deoxyinosine [cytosol] + H+ [cytosol]. Deoxyinosine transport in via proton symport, encoded by k79_138_54. Rhea 29971, 29972; MetaNetX MNXR97465.
- ATP [cytosol] + Deoxyribose [extracellular space] + H2O [cytosol] => ADP [cytosol] + Deoxyribose [cytosol] + H+ [cytosol] + Phosphate [cytosol]. Deoxyribose transport via ABC system, encoded by k79_30_34. MetaNetX MNXR97782.
- Deoxyuridine [extracellular space] + H+ [extracellular space] => Deoxyuridine [cytosol] + H+ [cytosol]. Deoxyuridine transport in via proton symport, encoded by k79_138_54. Rhea 29967, 29968; MetaNetX MNXR97820.
- Ethanolamine [extracellular space] <=> Ethanolamine [cytosol]. Ethanolamine transport via diffusion  extracellular, encoded by k79_90_22. Rhea 32747, 32748; MetaNetX MNXR97974.
- Fe2+ [extracellular space] => Fe2+ [cytosol]. Iron  II  transport, encoded by k79_138_40 or k79_19_80 or k79_38_102 or k79_6_3 or k79_9_21 or k79_9_22 or k79_9_23. Rhea 28486, 28487; MetaNetX MNXR99505.
- N-Formimidoyl-L-glutamate [cytosol] <=> N-Formimidoyl-L-glutamate [extracellular space]. Transport of N-Formimidoyl-L-Glutamate, no gene assigned.
- Formate [cytosol] => Formate [extracellular space]. Formate transport via diffusion, encoded by k79_109_6. Rhea 29679, 29680; MetaNetX MNXR99620.
- D-Fructose [extracellular space] + Phosphoenolpyruvate [cytosol] => D-Fructose 6-phosphate [cytosol] + Pyruvate [cytosol]. Fructose transport via PEP:Pyr PTS (f6p generating), encoded by k79_2_16 or k79_84_30 or (k79_106_7 and k79_131_3) or (k79_131_2 and k79_131_3) or (k79_131_2 and k79_131_4) or (k79_131_2 and k79_131_3 and k79_131_4). MetaNetX MNXR99662.
- Fumarate [extracellular space] + 2 H+ [extracellular space] => Fumarate [cytosol] + 2 H+ [cytosol]. Fumarate transport via proton symport (2 H), encoded by k79_38_107. Rhea 29331, 29332; MetaNetX MNXR99711.
- Glycolate [extracellular space] <=> Glycolate [cytosol]. Glycolate transport via diffusion, no gene assigned. Rhea 29447, 29448; MetaNetX MNXR100333.
- Glycine [extracellular space] + H+ [extracellular space] => Glycine [cytosol] + H+ [cytosol]. Glycine reversible transport via proton symport, encoded by k79_131_45 or k79_90_1. Rhea 28899, 28900; MetaNetX MNXR100368.
- Glycine [extracellular space] + Sodium [extracellular space] => Glycine [cytosol] + Sodium [cytosol]. Glycine transport via sodium symport, encoded by k79_109_24 or k79_122_1 or k79_138_81 or k79_90_1. MetaNetX MNXR100351.
- Guanine [extracellular space] <=> Guanine [cytosol]. Guanine transport, encoded by k79_19_68. MetaNetX MNXR100465.
- Guanine [extracellular space] + H+ [extracellular space] => Guanine [cytosol] + H+ [cytosol]. Guanine reversible transport via proton symport, encoded by k79_22_39. MetaNetX MNXR100466.
- H2O [extracellular space] <=> H2O [cytosol]. H2O transport via diffusion, spontaneous (no gene). Rhea 29667, 29668; MetaNetX MNXR98641.
- H+ [extracellular space] + Hypoxanthine [extracellular space] => H+ [cytosol] + Hypoxanthine [cytosol]. Hypoxanthine reversible transport via proton symport, encoded by k79_22_39. MetaNetX MNXR100748.
- H+ [extracellular space] + Potassium [extracellular space] => H+ [cytosol] + Potassium [cytosol]. Potassium reversible transport  via proton symport, encoded by k79_103_12 or (k79_103_12 and k79_49_3). Rhea 28490, 28491; MetaNetX MNXR100951.
- ATP [cytosol] + H2O [cytosol] + Maltotetraose [extracellular space] => ADP [cytosol] + H+ [cytosol] + Maltotetraose [cytosol] + Phosphate [cytosol]. Maltotetraose transport via ABC system (EC 3.6.3), encoded by k79_31_1 and k79_31_2. MetaNetX MNXR101360.
- H+ [extracellular space] + Maltose [extracellular space] => H+ [cytosol] + Maltose [cytosol]. Maltose transport in via proton symport, encoded by k79_88_42. MetaNetX MNXR101365.
- 2 H+ [extracellular space] + L-Malate [extracellular space] => 2 H+ [cytosol] + L-Malate [cytosol]. Malate transport via proton symport (2 H), encoded by k79_38_107. Rhea 29339, 29340; MetaNetX MNXR101370.
- H+ [extracellular space] + D-Mannose [extracellular space] => H+ [cytosol] + D-Mannose [cytosol]. D mannose transport in via proton symport, encoded by k79_88_42. MetaNetX MNXR101403.
- H+ [extracellular space] + Sodium [cytosol] => H+ [cytosol] + Sodium [extracellular space]. Sodium proton antiporter  HNA is 11, encoded by k79_1_32 or k79_38_37 or k79_59_16 or k79_86_51. Rhea 29419, 29420; MetaNetX MNXR101803.
- Nicotinamide [extracellular space] <=> Nicotinamide [cytosol]. Nicotinamide acid uptake, no gene assigned. MetaNetX MNXR101918.
- Ammonium [extracellular space] <=> Ammonium [cytosol]. Ammonia reversible transport, encoded by k79_145_26. Rhea 28747, 28748; MetaNetX MNXR101950.
- NMN [extracellular space] => NMN [cytosol]. NMN permease, encoded by k79_50_2. Rhea 28482, 28483; MetaNetX MNXR101972.
- H+ [extracellular space] + NMN [extracellular space] => H+ [cytosol] + NMN [cytosol]. Nmntp, encoded by k79_50_2. MetaNetX MNXR101973.
- Nitric oxide [extracellular space] <=> Nitric oxide [cytosol]. NO transport (diffusion), no gene assigned. MetaNetX MNXR101998.
- Octadecenoate (n-C18:1) [extracellular space] <=> Octadecenoate (n-C18:1) [cytosol]. Octadecenoate  n C181  transport in via uniport, no gene assigned. Rhea 33655, 33656; MetaNetX MNXR99110.
- Phenylacetaldehyde [cytosol] <=> Phenylacetaldehyde [extracellular space]. Phenylacetaldehyde transport  extracellular, no gene assigned. MetaNetX MNXR102312.
- Protoheme [extracellular space] <=> Protoheme [cytosol]. Heme transport, no gene assigned. MetaNetX MNXR102625.
- Pyridoxine [extracellular space] <=> Pyridoxine [cytosol]. Pyridoxine transport via diffusion, no gene assigned. Rhea 28470, 28471; MetaNetX MNXR103364.
- H+ [extracellular space] + Spermidine [cytosol] => H+ [cytosol] + Spermidine [extracellular space]. Spermidine transport in via proton antiport, no gene assigned. Rhea 28735, 28736; MetaNetX MNXR104497.
- H+ [extracellular space] + Succinate [extracellular space] => H+ [cytosol] + Succinate [cytosol]. Succinate transport via proton symport, encoded by k79_38_107. MetaNetX MNXR104622.
- H+ [extracellular space] + Sucrose [extracellular space] => H+ [cytosol] + Sucrose [cytosol]. Sucrose transport in via proton symport, encoded by k79_88_42. MetaNetX MNXR104640.
- Sodium [extracellular space] + Thymidine [extracellular space] => Sodium [cytosol] + Thymidine [cytosol]. Thymidine transport in via sodium symport, encoded by k79_138_54. MetaNetX MNXR104819.
- Thymine [extracellular space] <=> Thymine [cytosol]. Thymine reversible transport via facilated diffusion, encoded by k79_19_68. MetaNetX MNXR104853.
- Uracil [extracellular space] <=> Uracil [cytosol]. Uracil transport via facilated diffusion, encoded by k79_19_68 or k79_28_6. Rhea 27318, 27319; MetaNetX MNXR105147.
- Urea [extracellular space] <=> Urea [cytosol]. Urea transport via facilitate diffusion, no gene assigned. Rhea 32799, 32800; MetaNetX MNXR105156.
- H+ [extracellular space] + Uridine [extracellular space] => H+ [cytosol] + Uridine [cytosol]. Uridine transport in via proton symport, encoded by k79_138_54. Rhea 29951, 29952; MetaNetX MNXR105166.
- D-Xylose [extracellular space] <=> D-Xylose [cytosol]. D xylose reversible transport, encoded by k79_142_38 or (k79_131_2 and k79_131_4). MetaNetX MNXR105270.

Genes: k79_19_74, k79_140_21, k79_140_22, k79_88_42, k79_131_45, k79_90_1, k79_109_24, k79_122_1, k79_138_81, k79_59_8, k79_38_107, k79_138_54, k79_30_34, k79_90_22, k79_138_40, k79_19_80, k79_38_102, k79_6_3, k79_9_21, k79_9_22, k79_9_23, k79_109_6, k79_2_16, k79_84_30, k79_106_7, k79_131_3, k79_131_2, k79_131_4, k79_19_68, k79_22_39, k79_103_12, k79_49_3, k79_31_1, k79_31_2, k79_1_32, k79_38_37, k79_59_16, k79_86_51, k79_145_26, k79_50_2, k79_28_6, k79_142_38